bin13_IDBA_re-assembly_contigs.fa_assembly.RAST.mdl (vicru93/Community-scale-metabolic-modelling-in-AD): Cofactor and Prosthetic Group Biosynthesis
Organism: an organism or community that the file does not name
8 reactions and 2 genes.
The model file names no subsystems; reactions are grouped by the subsystem or pathway that their identifiers have in BiGG, VMH, KEGG or MetaCyc, so a group may be only a fragment of its pathway.

reaction | equation | compartment | EC | gene rule | PMID
rxn08380_c0: 1-Deoxy-D-xylulose kinase | ATP + 1-Deoxy-D-xylulose -> ADP + H+ + 1-deoxy-D-xylulose5-phosphate | cytosol | 2.7.1.- | bin13_IDBA_re-assembly_contigs.fa_assembly.RAST.CDS.1497 and bin13_IDBA_re-assembly_contigs.fa_assembly.RAST.CDS.1497_mRNA | -
rxn02898_c0: O-Succinylbenzoyl-CoA 1,4-dihydroxy-2-naphthoate-lyase | Succinylbenzoyl-CoA -> CoA + 1-4-Dihydroxy-2-naphthoate | cytosol | 4.1.3.36 | - | -
rxn09043_c0: 2-octaprenyl-6-methoxyphenol hydroxylase (anaerobic) | 2-Octaprenyl-6-methoxyphenol + 3 H2O + 2 ATP + NAD -> 2-Octaprenyl-6-methoxy-1,4-benzoquinol + NADH + 2 ADP + 2 Phosphate + 3 H+ | cytosol | - | - | -
rxn05293_c0: 2C-methyl-D-erythritol 2,4 cyclodiphosphate dehydratase | NADH + H+ + 2-C-methyl-D-erythritol2-4-cyclodiphosphate -> H2O + NAD + 1-Hydroxy-2-methyl-2-butenyl 4-diphosphate | cytosol | - | - | -
rxn09180_c0: protoporphyrinogen oxidase (anaerobic) | ProtoporphyrinogenIX + 3 Fumarate -> Protoporphyrin + 3 Succinate | cytosol | 1.3.3.4 | - | -
rxn10094_c0: S-adenosylmethione:2-demethylmenaquinone methyltransferase | S-Adenosyl-L-methionine + 2-Demethylmenaquinone 8 -> S-Adenosyl-homocysteine + H+ + Menaquinone 8 | cytosol | - | - | -
rxn09041_c0: 2-Octaprenyl-3-methyl-6-methoxy-1,4-benzoquinol hydroxylase (anaerobic) | 2-Octaprenyl3-methyl-6-methoxy- 1,4-benzoquinol + 3 H2O + 2 ATP + NAD -> NADH + 2 ADP + 2 Phosphate + 3 H+ + 2-Octaprenyl-3-methyl-5-hydroxy-6-methoxy-1,4-benzoquinol | cytosol | - | - | -
rxn09045_c0: 2-Octaprenylphenol hydroxylase (anaerobic) | 2-Octaprenylphenol + 3 H2O + 2 ATP + NAD -> 2-Octaprenyl-6-hydroxyphenol + NADH + 2 ADP + 2 Phosphate + 3 H+ | cytosol | - | - | -

Genes: bin13_IDBA_re-assembly_contigs.fa_assembly.RAST.CDS.1497, bin13_IDBA_re-assembly_contigs.fa_assembly.RAST.CDS.1497_mRNA